One subsystem of 2676752.3 (emmamglass/Gardnerella_Pangenome), a genome-scale metabolic model of Bifidobacteriaceae bacterium NR044: 4 reactions and 1 gene.
The model file names no subsystems; reactions are grouped by the subsystem or pathway that their identifiers have in BiGG, VMH, KEGG or MetaCyc, so a group may be only a fragment of its pathway.
Identifiers like lmoi:VV02_08280 are KEGG genes, often of other species, which seem to stand in for this genome's matching genes.

reaction | equation | compartment | EC | gene rule | PMID
4-isopropenyl-7-methyloxepan-2-one lactonohydrolase | (4S,7R)-4-Isopropenyl-7-methyl-2-oxo-oxepanone + H2O => (3S)-6-Hydroxy-3-isopropenyl-heptanoate + H+ | cytosol | 3.1.1.83 | lmoi:VV02_08280 | -
Monoterpene Epsilon-Lactone Hydrolase | (3S,6S)-6-Isopropenyl-3-methyl-2-oxo-oxepanone => (5S)-6-Hydroxy-5-isopropenyl-2-methylhexanoate | cytosol | 3.1.1.83 | lmoi:VV02_08280 | -
Monoterpene Epsilon-Lactone Hydrolase | (4R,7R)-4-Isopropenyl-7-methyl-2-oxo-oxepanone => (3R)-6-Hydroxy-3-isopropenyl-heptanoate | cytosol | 3.1.1.83 | lmoi:VV02_08280 | -
Isopropenylmethyloxepan-2-One Lactonohydrolase | (3S,6R)-6-Isopropenyl-3-methyl-2-oxo-oxepanone => (5R)-6-Hydroxy-5-isopropenyl-2-methylhexanoate | cytosol | 3.1.1.83 | lmoi:VV02_08280 | -

Subsystem: Limonene and pinene degradation